ROS detoxification in Staphylococcus aureus M0719
Subsystem of AGORA2 Staphylococcus aureus M0719, a genome-scale metabolic model of Staphylococcus aureus M0719, version 2.01. It holds 3 reactions and 8 genes.

1. Superoxide Dismutase, EC 1.15.1.1
   2 H+ + 2 superoxide => Hydrogen peroxide + O2  (cytosol)
   Genes: (U3A_RS15470 or U3A_RS07975) or (U3A_RS07975 or U3A_RS15470)

2. hydrogen peroxide reductase (thioredoxin), EC 1.11.1.7
   Hydrogen peroxide + Reduced thioredoxin => 2 H2O + Oxidized thioredoxin  (cytosol)
   Genes: U3A_RS06520 or U3A_RS11390 or U3A_RS11360 or U3A_RS17595 or U3A_RS12915

3. Hydrogen-Peroxide:Hydrogen-Peroxide Oxidoreductase Ec:1.11.1.6
   2 Hydrogen peroxide => 2 H2O + O2  (cytosol)
   Genes: U3A_RS14160

Genes: U3A_RS15470, U3A_RS07975, U3A_RS06520, U3A_RS11390, U3A_RS11360, U3A_RS17595, U3A_RS12915, U3A_RS14160